Cardiolipin Biosynthesis CL(i-12:0/18:0/18:2(9Z,11Z)/i-21:0) (SMP0239907)

Organism: Homo sapiens
Category: Metabolite Pathway / Metabolic

Description:
Cardiolipin (CL) is an important component of the inner mitochondrial membrane where it constitutes about 20% of the total lipid composition. It is essential for the optimal function of numerous enzymes that are involved in mitochondrial energy metabolism (Wikipedia). Cardiolipin biosynthesis occurs mainly in the mitochondria, but there also exists an alternative synthesis route for CDP-diacylglycerol that takes place in the endoplasmic reticulum. This second route may supplement this pathway. All membrane-localized enzymes are coloured dark green in the image. First, dihydroxyacetone phosphate (or glycerone phosphate) from glycolysis is used by the cytosolic enzyme glycerol-3-phosphate dehydrogenase [NAD(+)] to synthesize sn-glycerol 3-phosphate. Second, the mitochondrial outer membrane enzyme glycerol-3-phosphate acyltransferase esterifies an acyl-group to the sn-1 position of sn-glycerol 3-phosphate to form 1-acyl-sn-glycerol 3-phosphate (lysophosphatidic acid or LPA). Third, the enzyme 1-acyl-sn-glycerol-3-phosphate acyltransferase converts LPA into phosphatidic acid (PA or 1,2-diacyl-sn-glycerol 3-phosphate) by esterifying an acyl-group to the sn-2 position of the glycerol backbone. PA is then transferred to the inner mitochondrial membrane to continue cardiolipin synthesis. Fourth, magnesium-dependent phosphatidate cytidylyltransferase catalyzes the conversion of PA into CDP-diacylglycerol. Fifth, CDP-diacylglycerol--glycerol-3-phosphate 3-phosphatidyltransferase synthesizes phosphatidylglycerophosphate (PGP). Sixth, phosphatidylglycerophosphatase and protein-tyrosine phosphatase dephosphorylates PGP to form phosphatidylglycerol (PG). Last, cardiolipin synthase catalyzes the synthesis of cardiolipin by transferring a phosphatidyl group from a second CDP-diacylglycerol to PG. It requires a divalent metal cation cofactor.

Proteins:
Glycerol-3-phosphate dehydrogenase [NAD(+)], cytoplasmic (GPD1, P21695); 1-Acyl-sn-glycerol-3-phosphate acyltransferase epsilon (AGPAT5, Q9NUQ2); Phosphatidate cytidylyltransferase 2 (CDS2, O95674); CDP-diacylglycerol--glycerol-3-phosphate 3-phosphatidyltransferase, mitochondrial (PGS1, Q32NB8); Phosphatidylglycerophosphatase and protein-tyrosine phosphatase 1 (PTPMT1, Q8WUK0); Cardiolipin synthase (CRLS1, Q9UJA2); Glycerol-3-phosphate acyltransferase

Genes in the diagram:
GPAM

Metabolites:
CDP-DG(18:2(9Z,11Z)/i-21:0); Coenzyme A; Cytidine monophosphate; Cytidine triphosphate; Dihydroxyacetone phosphate; Glycerol 3-phosphate; Hydrogen Ion; Isododecanoyl-CoA; LysoPA(i-12:0/0:0); NAD; NADH; PG(16:0/16:0); Phosphate; Pyrophosphate; Stearoyl-CoA; Water

Reactions among these elements:
1. Dihydroxyacetone phosphate + NADH => Glycerol 3-phosphate + NAD; catalysed by Glycerol-3-phosphate dehydrogenase [NAD(+)], cytoplasmic (GPD1)
2. Isododecanoyl-CoA + Glycerol 3-phosphate => Coenzyme A + LysoPA(i-12:0/0:0); catalysed by Glycerol-3-phosphate acyltransferase (GPAM)

References:
PMID 16678169, PMID 21173190, PMID 22409430, PMID 18238778, PMID 16460752, PMID 24549054, PMID 7772607, PMID 14702039, PMID 17974005